One subsystem of bin33.mdl (vicru93/Community-scale-metabolic-modelling-in-AD), a genome-scale metabolic model of an organism or community that the file does not name: 4 reactions and 1 gene.
The model file names no subsystems; reactions are grouped by the subsystem or pathway that their identifiers have in BiGG, VMH, KEGG or MetaCyc, so a group may be only a fragment of its pathway.

- H2O [cytosol] + ATP [cytosol] + Cd2+ [cytosol] → ADP [cytosol] + Phosphate [cytosol] + H+ [cytosol] + Cd2+ [extracellular space]. Cadmium-translocating P-type ATPase (EC 3.6.3.3, 3.6.3.46), encoded by bin33_SPAdes_re-assembly_contigs.fa_assembly.RAST.CDS.1030.
- H2O [cytosol] + ATP [cytosol] + Hg2+ [cytosol] → ADP [cytosol] + Phosphate [cytosol] + H+ [cytosol] + Hg2+ [extracellular space]. Mercury (Hg+2) ABC transporter (periplasm), encoded by bin33_SPAdes_re-assembly_contigs.fa_assembly.RAST.CDS.1030.
- Enterobactin + fe3 ⇌ Fe-enterochlin in the extracellular space. enterobactin Fe(III) binding (spontaneous), no gene assigned.
- H+ [cytosol] + 2 Cl- [extracellular space] → H+ [extracellular space] + 2 Cl- [cytosol]. Chloride/proton antiport, no gene assigned.

Subsystem: Inorganic Ion Transport and Metabolism